Ribosome - Haemophilus influenzae Rd KW20 (serotype d)
KEGG pathway hin03010
Organism: Haemophilus influenzae Rd KW20 (serotype d) (Prokaryotes > Bacteria > other Gammaproteobacteria > Haemophilus)
The steps and any description are KEGG's general ones. This genome's genes are matched to them by orthology.
Class: Genetic Information Processing > Translation

Genes:
HI_1220: ribosomal protein S1 (rpS1) [K02945]
HI_0913: ribosomal protein S2 (rpS2) [K02967]
HI_0783: ribosomal protein S3 (rpS3) [K02982]
HI_0801: ribosomal protein S4 (rpS4) [K02986]
HI_0795: ribosomal protein S5 (rpS5) [K02988]
HI_0547: ribosomal protein S6 (rpS6) [K02990]
HI_0580: ribosomal protein S7 (rpS7) [K02992]
HI_0792: ribosomal protein S8 (rpS8) [K02994]
HI_1442: ribosomal protein S9 (rpS9) [K02996]
HI_0776: ribosomal protein S10 (rpS10) [K02946]
HI_0800: ribosomal protein S11 (rpS11) [K02948]
HI_0581: ribosomal protein S12 (rps12) [K02950]
HI_0799: ribosomal protein S13 (rpS13) [K02952]
HI_0791: ribosomal protein S14 (rpS14) [K02954]
HI_1328: ribosomal protein S15 (rpS15) [K02956]
HI_1468: ribosomal protein S15 (rpS15) [K02956]
HI_0204: ribosomal protein S16 (rpS16) [K02959]
HI_0786: ribosomal protein S17 (rpS17) [K02961]
HI_0545: ribosomal protein S18 (rpS18) [K02963]
HI_0781: ribosomal protein S19 (rpS19) [K02965]
HI_0965: ribosomal protein S20 (rpS20) [K02968]
HI_0531: ribosomal protein S21 (rpS21) [K02970]
HI_0516: ribosomal protein L1 (rpL1) [K02863]
HI_0780: ribosomal protein L2 (rpL2) [K02886]
HI_0777: ribosomal protein L3 (rpL3) [K02906]
HI_0778: ribosomal protein L4 (rpL4) [K02926]
HI_0790: ribosomal protein L5 (rpL5) [K02931]
HI_0793: ribosomal protein L6 (rpL6) [K02933]
HI_0641: ribosomal protein L7/L12 (rpL7/L12) [K02935]
HI_0544: ribosomal protein L9 (rpL9) [K02939]
HI_0640: ribosomal protein L10 (rpL10) [K02864]
HI_0517: ribosomal protein L11 (rpL11) [K02867]
HI_1443: ribosomal protein L13 (rpL13) [K02871]
HI_0788: ribosomal protein L14 (rpL14) [K02874]
HI_0797: ribosomal protein L15 (rpL15) [K02876]
HI_0784: ribosomal protein L16 (rpL16) [K02878]
HI_0803: ribosomal protein L17 (rplQ) [K02879]
HI_0794: ribosomal protein L18 (rpL18) [K02881]
HI_0201: ribosomal protein L19 (rpL19) [K02884]
HI_1320: ribosomal protein L20 (rpL20) [K02887]
HI_0880: ribosomal protein L21 (rpL21) [K02888]
HI_0782: ribosomal protein L22 (rpL22) [K02890]
HI_0779: ribosomal protein L23 (rpL23) [K02892]
HI_0789: ribosomal protein L24 (rpL24) [K02895]
HI_1630: ribosomal protein L25 (rpL25) [K02897]
HI_0879: ribosomal protein L27 (rpL27) [K02899]
HI_0951: ribosomal protein L28 (rpL28) [K02902]
HI_0785: ribosomal protein L29 (rpL29) [K02904]
HI_0796: ribosomal protein L30 (rpL30) [K02907]
HI_0758: ribosomal protein L31 (rpL31) [K02909]
HI_0158: ribosomal protein L32 (rpL32) [K02911]
HI_0950: ribosomal protein L33 (rpL33) [K02913]
HI_0998: ribosomal protein L34 (rpL34) [K02914]
HI_1319: ribosomal protein L35 (rpL35) [K02916]
HI_0798.1: ribosomal protein L36 (rpL36) [K02919]
HI_r03: 16S ribosomal RNA [K01977]
HI_r07: 16S ribosomal RNA [K01977]
HI_r10: 16S ribosomal RNA [K01977]
HI_r06: 16S ribosomal RNA [K01977]
HI_r13: 16S ribosomal RNA [K01977]
HI_r18: 16S ribosomal RNA [K01977]
HI_r02: 23S ribosomal RNA [K01980]
HI_r11: 23S ribosomal RNA [K01980]
HI_r05: 23S ribosomal RNA [K01980]
HI_r08: 23S ribosomal RNA [K01980]
HI_r14: 23S ribosomal RNA [K01980]
HI_r17: 23S ribosomal RNA [K01980]
HI_r01: 5S ribosomal RNA [K01985]
HI_r09: 5S ribosomal RNA [K01985]
HI_r12: 5S ribosomal RNA [K01985]
HI_r04: 5S ribosomal RNA [K01985]
HI_r15: 5S ribosomal RNA [K01985]
HI_r16: 5S ribosomal RNA [K01985]
